Cardiolipin Biosynthesis CL(18:3(6Z,9Z,12Z)/20:1(11Z)/22:0/22:1(13Z)) (SMP0082095, PW083111)

Organism: Arabidopsis thaliana
Category: Metabolic

Summary
Cardiolipin (CL) is an important component of the inner mitochondrial membrane, and it is essential for the optimal function of numerous enzymes that are involved in mitochondrial energy metabolism (Wikipedia). Cardiolipin biosynthesis occurs mainly in the mitochondria. All membrane-localized enzymes are coloured dark green in the image. First, dihydroxyacetone phosphate (or glycerone phosphate) from glycolysis is used by the chloroplastic enzyme glycerol-3-phosphate dehydrogenase [NAD(+)] to synthesize sn-glycerol 3-phosphate. Second, the mitochondrial enzyme glycerol-3-phosphate acyltransferase esterifies an acyl-group to the sn-1 position of sn-glycerol 3-phosphate to form 1-acyl-sn-glycerol 3-phosphate (lysophosphatidic acid or LPA). Third, the enzyme 1-acyl-sn-glycerol-3-phosphate acyltransferase converts LPA into phosphatidic acid (PA or 1,2-diacyl-sn-glycerol 3-phosphate) by esterifying an acyl-group to the sn-2 position of the glycerol backbone. PA is then transferred to the inner mitochondrial membrane to continue cardiolipin synthesis. Fourth, magnesium-dependent phosphatidate cytidylyltransferase catalyzes the conversion of PA into CDP-diacylglycerol. Fifth, CDP-diacylglycerol--glycerol-3-phosphate 3-phosphatidyltransferase synthesizes phosphatidylglycerophosphate (PGP). Sixth, phosphatidylglycerophosphatase and protein-tyrosine phosphatase dephosphorylates PGP to form phosphatidylglycerol (PG). Last, cardiolipin synthase catalyzes the synthesis of cardiolipin by transferring a phosphatidyl group from a second CDP-diacylglycerol to PG. It requires a divalent metal cation cofactor.

Steps
1. NADH + Dihydroxyacetone phosphate + Hydrogen Ion => NAD + Glycerol 3-phosphate; catalysed by Glycerol-3-phosphate dehydrogenase [NAD(+)], chloroplastic (DHAPRD)
2. gamma-Linolenoyl-CoA + Glycerol 3-phosphate => Coenzyme A + LPA(18:3(6Z,9Z,12Z)/0:0); catalysed by glycerol-3-phosphate acyltransferase 1 (GPAT1)
3. Gondoyl-CoA + LPA(18:3(6Z,9Z,12Z)/0:0) => Coenzyme A + PA(18:3(6Z,9Z,12Z)/20:1(11Z)); catalysed by 1-acyl-sn-glycerol-3-phosphate acyltransferase 3 (LPAT3)
4. Transport: PA(18:3(6Z,9Z,12Z)/20:1(11Z)) [Mitochondrial Outer Membrane] => PA(18:3(6Z,9Z,12Z)/20:1(11Z)) [Mitochondrial Inner Membrane]
5. Cytidine triphosphate + PA(18:3(6Z,9Z,12Z)/20:1(11Z)) => CDP-DG(18:3(6Z,9Z,12Z)/20:1(11Z)) + Pyrophosphate; catalysed by Phosphatidate cytidylyltransferase 1 (CDS1); EC 2.7.7.41
6. CDP-DG(18:3(6Z,9Z,12Z)/20:1(11Z)) + Glycerol 3-phosphate => Cytidine monophosphate + PGP(18:3(6Z,9Z,12Z)/20:1(11Z)); catalysed by CDP-diacylglycerol--glycerol-3-phosphate 3-phosphatidyltransferase 1, chloroplastic (PGP1); EC 2.7.8.5
7. Water + PGP(18:3(6Z,9Z,12Z)/20:1(11Z)) => PG(18:3(6Z,9Z,12Z)/20:1(11Z)) + Phosphate; catalysed by Putative dual specificity protein phosphatase DSP8 (AT2G35680)
8. PG(18:3(6Z,9Z,12Z)/20:1(11Z)) + CDP-DG(22:0/22:1(13Z)) => Cytidine monophosphate + CL(18:3(6Z,9Z,12Z)/20:1(11Z)/22:0/22:1(13Z)); catalysed by Cardiolipin synthase (CMP-forming), mitochondrial (CLS)

Linked pathways
Glycolysis via Dihydroxyacetone phosphate

Proteins
Cardiolipin synthase (CMP-forming), mitochondrial (CLS, Q93YW7); Phosphatidate cytidylyltransferase 1 (CDS1, O04928); 1-acyl-sn-glycerol-3-phosphate acyltransferase 3 (LPAT3, Q9SYC8); Putative dual specificity protein phosphatase DSP8 (AT2G35680, Q9ZQP1); glycerol-3-phosphate acyltransferase 1 (GPAT1, Q9SHJ5); CDP-diacylglycerol--glycerol-3-phosphate 3-phosphatidyltransferase 1, chloroplastic (PGP1, O80952); Glycerol-3-phosphate dehydrogenase [NAD(+)] 1, chloroplastic (DHAPRD, Q9SCX9)

Metabolites
CDP-DG(18:3(6Z,9Z,12Z)/20:1(11Z)); CDP-DG(22:0/22:1(13Z)); CL(18:3(6Z,9Z,12Z)/20:1(11Z)/22:0/22:1(13Z)); Coenzyme A; Cytidine monophosphate; Cytidine triphosphate; Dihydroxyacetone phosphate; Glycerol 3-phosphate; Gondoyl-CoA; Hydrogen Ion; LPA(18:3(6Z,9Z,12Z)/0:0); NAD; NADH; PA(18:3(6Z,9Z,12Z)/20:1(11Z)); PG(18:3(6Z,9Z,12Z)/20:1(11Z)); PGP(18:3(6Z,9Z,12Z)/20:1(11Z)); Phosphate; Pyrophosphate; Water; gamma-Linolenoyl-CoA